Selenocompound metabolism in Streptococcus pyogenes M1 GAS
Subsystem of Path2Models BMID000000140945, a genome-scale metabolic model of Streptococcus pyogenes M1 GAS. It holds 6 reactions and 5 genes.
The model assigns no subsystems; reactions are grouped by the KEGG pathway of their KEGG reaction, so a group may be only a fragment of its pathway. Arrows are two-way because the pipeline did not curate directions.

1. Hydrogen selenide:NADP+ oxidoreductase, EC 1.8.1.2, 1.8.1.9
   2 H(+) + 3 H2O + 3 NADP(+) + hydrogen selenide <=> 5 H(+) + selenous acid + 3 NADPH  (intracellular)
   Genes: SPy_0850

2. Selenomethionine:tRNAMet ligase (AMP-forming), EC 6.1.1.10
   diphosphate(3-) + AMP + Sem-tRNA(Met) <=> L-selenomethionine + ATP + tRNA(Met)  (intracellular)
   Genes: SPy_0422

3. L-selenocysteine selenide-lyase (L-alanine-forming), EC 4.4.1.16
   H(+) + L-alanine zwitterion + an oxidized electron acceptor + hydrogen selenide <=> AH2 + L-selenocysteine zwitterion  (intracellular)
   Genes: SPy_0288

4. Se-methyl-L-selenocysteine methaneselenol-lyase (deaminating; pyruvate-forming), EC 4.4.1.16
   H2O + Se-methyl-L-selenocysteine zwitterion <=> NH4(+) + pyruvate + methylselenol  (intracellular)
   Genes: SPy_0288

5. methaneselenol:NADP+ oxidoreductase, EC 1.8.1.9
   2 H2O + 2 NADP(+) + methylselenol <=> 2 H(+) + Methylselenic acid + 2 NADPH  (intracellular)
   Genes: SPy_0850

6. Selenocystathionine L-homocysteine-lyase (deaminating), EC 4.4.1.8
   2 H(+) + NH4(+) + pyruvate + selenohomocysteine <=> 2 H(+) + L-selenocystathionine + H2O  (intracellular)
   Genes: SPy_0172 or MetaCyc_GJ81_173_MONOMER